A KEGG organism pathway
Organism: Ectopseudomonas mendocina NK-01 (Prokaryotes > Bacteria > other Gammaproteobacteria > Ectopseudomonas)
Derived from the reference map by orthology, which does not show that the pathway is active here.

Reaction sequence 1:
1. Pyruvate => (S)-2-Acetolactate. (S)-2-Acetolactate + CO2 <=> 2 Pyruvate (R00226, EC 2.2.1.6). Catalysed by acetolactate synthase I/II/III large subunit: MDS_3059, MDS_3870; acetolactate synthase I/III small subunit: MDS_3869.
2. (S)-2-Acetolactate <=> 3-Hydroxy-3-methyl-2-oxobutanoic acid (R05071, EC 1.1.1.86). Catalysed by ketol-acid reductoisomerase: MDS_3867.
3. 3-Hydroxy-3-methyl-2-oxobutanoic acid => (R)-2,3-Dihydroxy-3-methylbutanoate. (R)-2,3-Dihydroxy-3-methylbutanoate + NADP+ <=> 3-Hydroxy-3-methyl-2-oxobutanoic acid + NADPH + H+ (R04440, EC 1.1.1.86). Catalysed by ketol-acid reductoisomerase: MDS_3867.
* Alternative to steps 2-3: (S)-2-Acetolactate => (R)-2,3-Dihydroxy-3-methylbutanoate. (R)-2,3-Dihydroxy-3-methylbutanoate + NADP+ <=> (S)-2-Acetolactate + NADPH + H+ (R04439, EC 1.1.1.86). Catalysed by ketol-acid reductoisomerase: MDS_3867.
4. (R)-2,3-Dihydroxy-3-methylbutanoate => 3-Methyl-2-oxobutanoic acid. (R)-2,3-Dihydroxy-3-methylbutanoate <=> 3-Methyl-2-oxobutanoic acid + H2O (R04441, EC 4.2.1.9). Catalysed by dihydroxy-acid dehydratase: MDS_4537.
5. 3-Methyl-2-oxobutanoic acid <=> L-Valine. L-Valine + 2-Oxoglutarate <=> 3-Methyl-2-oxobutanoic acid + L-Glutamate (R01214, EC 2.6.1.42). Catalysed by branched-chain amino acid aminotransferase: MDS_0651.
6. New starting compound: 2-Oxobutanoate => (S)-2-Aceto-2-hydroxybutanoate. Pyruvate + 2-Oxobutanoate <=> (S)-2-Aceto-2-hydroxybutanoate + CO2 (R08648, EC 2.2.1.6). Catalysed by acetolactate synthase I/II/III large subunit: MDS_3059, MDS_3870; acetolactate synthase I/III small subunit: MDS_3869.
7. (S)-2-Aceto-2-hydroxybutanoate <=> (R)-3-Hydroxy-3-methyl-2-oxopentanoate (R05069, EC 1.1.1.86). Catalysed by ketol-acid reductoisomerase: MDS_3867.
8. (R)-3-Hydroxy-3-methyl-2-oxopentanoate => (R)-2,3-Dihydroxy-3-methylpentanoate. (R)-2,3-Dihydroxy-3-methylpentanoate + NADP+ <=> (R)-3-Hydroxy-3-methyl-2-oxopentanoate + NADPH + H+ (R05068, EC 1.1.1.86). Catalysed by ketol-acid reductoisomerase: MDS_3867.
9. (R)-2,3-Dihydroxy-3-methylpentanoate => (S)-3-Methyl-2-oxopentanoic acid. (R)-2,3-Dihydroxy-3-methylpentanoate <=> (S)-3-Methyl-2-oxopentanoic acid + H2O (R05070, EC 4.2.1.9). Catalysed by dihydroxy-acid dehydratase: MDS_4537.
10. (S)-3-Methyl-2-oxopentanoic acid <=> L-Isoleucine. L-Isoleucine + 2-Oxoglutarate <=> (S)-3-Methyl-2-oxopentanoic acid + L-Glutamate (R02199, EC 2.6.1.42). Catalysed by branched-chain amino acid aminotransferase: MDS_0651.

Reaction sequence 2:
1. L-Aspartate => 4-Phospho-L-aspartate. ATP + L-Aspartate <=> ADP + 4-Phospho-L-aspartate (R00480, EC 2.7.2.4). Catalysed by aspartate kinase: MDS_1756.
2. 4-Phospho-L-aspartate => L-Aspartate 4-semialdehyde. L-Aspartate 4-semialdehyde + Orthophosphate + NADP+ <=> 4-Phospho-L-aspartate + NADPH + H+ (R02291, EC 1.2.1.11). Catalysed by aspartate-semialdehyde dehydrogenase: MDS_1998.
3. L-Aspartate 4-semialdehyde => (2S,4S)-4-Hydroxy-2,3,4,5-tetrahydrodipicolinate. L-Aspartate 4-semialdehyde + Pyruvate <=> (2S,4S)-4-Hydroxy-2,3,4,5-tetrahydrodipicolinate + H2O (R10147, EC 4.3.3.7). Catalysed by 4-hydroxy-tetrahydrodipicolinate synthase: MDS_3192, MDS_3701.
4. (2S,4S)-4-Hydroxy-2,3,4,5-tetrahydrodipicolinate => 2,3,4,5-Tetrahydrodipicolinate. 2,3,4,5-Tetrahydrodipicolinate + NAD+ + H2O <=> (2S,4S)-4-Hydroxy-2,3,4,5-tetrahydrodipicolinate + NADH + H+ (R04198, EC 1.17.1.8). Catalysed by 4-hydroxy-tetrahydrodipicolinate reductase: MDS_3927. Alternatively: 2,3,4,5-Tetrahydrodipicolinate + NADP+ + H2O <=> (2S,4S)-4-Hydroxy-2,3,4,5-tetrahydrodipicolinate + NADPH + H+ (R04199, EC 1.17.1.8). Catalysed by 4-hydroxy-tetrahydrodipicolinate reductase: MDS_3927.
5. 2,3,4,5-Tetrahydrodipicolinate => N-Succinyl-2-L-amino-6-oxoheptanedioate. Succinyl-CoA + 2,3,4,5-Tetrahydrodipicolinate + H2O <=> CoA + N-Succinyl-2-L-amino-6-oxoheptanedioate (R04365, EC 2.3.1.117). Catalysed by 2,3,4,5-tetrahydropyridine-2,6-dicarboxylate N-succinyltransferase: MDS_3337.
6. N-Succinyl-2-L-amino-6-oxoheptanedioate => N-Succinyl-LL-2,6-diaminoheptanedioate. N-Succinyl-LL-2,6-diaminoheptanedioate + 2-Oxoglutarate <=> N-Succinyl-2-L-amino-6-oxoheptanedioate + L-Glutamate (R04475, EC 2.6.1.17). Catalysed by acetylornithine/N-succinyldiaminopimelate aminotransferase: MDS_1558, MDS_4385; N-succinyldiaminopimelate aminotransferase: MDS_3334.
7. N-Succinyl-LL-2,6-diaminoheptanedioate => LL-2,6-Diaminoheptanedioate. N-Succinyl-LL-2,6-diaminoheptanedioate + H2O <=> Succinate + LL-2,6-Diaminoheptanedioate (R02734, EC 3.5.1.18). Catalysed by succinyl-diaminopimelate desuccinylase: MDS_3344.
8. LL-2,6-Diaminoheptanedioate <=> meso-2,6-Diaminoheptanedioate (R02735, EC 5.1.1.7). Catalysed by diaminopimelate epimerase: MDS_0323.
9. meso-2,6-Diaminoheptanedioate => L-Lysine. meso-2,6-Diaminoheptanedioate <=> L-Lysine + CO2 (R00451, EC 4.1.1.20). Catalysed by diaminopimelate decarboxylase: MDS_0324.

Reaction sequence 3:
1. Phosphoenolpyruvate + D-Erythrose 4-phosphate => 2-Dehydro-3-deoxy-D-arabino-heptonate 7-phosphate. Phosphoenolpyruvate + D-Erythrose 4-phosphate + H2O <=> 2-Dehydro-3-deoxy-D-arabino-heptonate 7-phosphate + Orthophosphate (R01826, EC 2.5.1.54). Catalysed by 3-deoxy-7-phosphoheptulonate synthase: MDS_2584, MDS_2661, MDS_3241.
2. 2-Dehydro-3-deoxy-D-arabino-heptonate 7-phosphate => 3-Dehydroquinate. 2-Dehydro-3-deoxy-D-arabino-heptonate 7-phosphate <=> 3-Dehydroquinate + Orthophosphate (R03083, EC 4.2.3.4). Catalysed by 3-dehydroquinate synthase: MDS_0585.
3. 3-Dehydroquinate => 3-Dehydroshikimate. 3-Dehydroquinate <=> 3-Dehydroshikimate + H2O (R03084, EC 4.2.1.10). Catalysed by 3-dehydroquinate dehydratase II: MDS_0802, MDS_4142.
4. 3-Dehydroshikimate => Shikimate. Shikimate + NADP+ <=> 3-Dehydroshikimate + NADPH + H+ (R02413, EC 1.1.1.25). Catalysed by shikimate dehydrogenase: MDS_0079.
5. Shikimate => Shikimate 3-phosphate. ATP + Shikimate <=> ADP + Shikimate 3-phosphate (R02412, EC 2.7.1.71). Catalysed by shikimate kinase: MDS_0584.
6. Shikimate 3-phosphate => 5-O-(1-Carboxyvinyl)-3-phosphoshikimate. Phosphoenolpyruvate + Shikimate 3-phosphate <=> Orthophosphate + 5-O-(1-Carboxyvinyl)-3-phosphoshikimate (R03460, EC 2.5.1.19). Catalysed by cyclohexadieny/prephenate dehydrogenase / 3-phosphoshikimate 1-carboxyvinyltransferase: MDS_1958.
7. 5-O-(1-Carboxyvinyl)-3-phosphoshikimate => Chorismate. 5-O-(1-Carboxyvinyl)-3-phosphoshikimate <=> Chorismate + Orthophosphate (R01714, EC 4.2.3.5). Catalysed by chorismate synthase: MDS_1941.

Reaction sequence 4 (genes listed for only part of it):
1. 5-Phospho-alpha-D-ribose 1-diphosphate => 1-(5-Phospho-D-ribosyl)-ATP. 1-(5-Phospho-D-ribosyl)-ATP + Diphosphate <=> ATP + 5-Phospho-alpha-D-ribose 1-diphosphate (R01071, EC 2.4.2.17). Catalysed by ATP phosphoribosyltransferase: MDS_0972; ATP phosphoribosyltransferase regulatory subunit: MDS_0715.
2. 1-(5-Phospho-D-ribosyl)-ATP => Phosphoribosyl-AMP. 1-(5-Phospho-D-ribosyl)-ATP + H2O <=> Phosphoribosyl-AMP + Diphosphate (R04035, EC 3.6.1.31). Catalysed by phosphoribosyl-ATP pyrophosphohydrolase: MDS_0557.
3. Phosphoribosyl-AMP => 5-(5-Phospho-D-ribosylaminoformimino)-1-(5-phosphoribosyl)-imidazole-4-carboxamide. Phosphoribosyl-AMP + H2O <=> 5-(5-Phospho-D-ribosylaminoformimino)-1-(5-phosphoribosyl)-imidazole-4-carboxamide (R04037, EC 3.5.4.19). Catalysed by phosphoribosyl-AMP cyclohydrolase: MDS_0558.
4. 5-(5-Phospho-D-ribosylaminoformimino)-1-(5-phosphoribosyl)-imidazole-4-carboxamide <=> N-(5'-Phospho-D-1'-ribulosylformimino)-5-amino-1-(5''-phospho-D-ribosyl)-4-imidazolecarboxamide (R04640, EC 5.3.1.16). Catalysed by phosphoribosylformimino-5-aminoimidazole carboxamide ribotide isomerase: MDS_4585.
5. N-(5'-Phospho-D-1'-ribulosylformimino)-5-amino-1-(5''-phospho-D-ribosyl)-4-imidazolecarboxamide => D-erythro-1-(Imidazol-4-yl)glycerol 3-phosphate. N-(5'-Phospho-D-1'-ribulosylformimino)-5-amino-1-(5''-phospho-D-ribosyl)-4-imidazolecarboxamide + L-Glutamine <=> D-erythro-1-(Imidazol-4-yl)glycerol 3-phosphate + 1-(5'-Phosphoribosyl)-5-amino-4-imidazolecarboxamide + L-Glutamate (R04558, EC 4.3.2.10). Catalysed by imidazole glycerol-phosphate synthase subunit HisF: MDS_4584; imidazole glycerol-phosphate synthase subunit HisH: MDS_4587.
6. D-erythro-1-(Imidazol-4-yl)glycerol 3-phosphate => 3-(Imidazol-4-yl)-2-oxopropyl phosphate. D-erythro-1-(Imidazol-4-yl)glycerol 3-phosphate <=> 3-(Imidazol-4-yl)-2-oxopropyl phosphate + H2O (R03457, EC 4.2.1.19). Catalysed by imidazoleglycerol-phosphate dehydratase: MDS_4588.
7. 3-(Imidazol-4-yl)-2-oxopropyl phosphate => L-Histidinol phosphate. L-Histidinol phosphate + 2-Oxoglutarate <=> 3-(Imidazol-4-yl)-2-oxopropyl phosphate + L-Glutamate (R03243, EC 2.6.1.9). Catalysed by histidinol-phosphate aminotransferase: MDS_0974, MDS_1957.
8. L-Histidinol phosphate => L-Histidinol. Reaction R03013. No gene is listed for this step.
9. L-Histidinol => L-Histidinal. L-Histidinol + NAD+ <=> L-Histidinal + NADH + H+ (R03012, EC 1.1.1.23). Catalysed by histidinol dehydrogenase: MDS_0973.
10. L-Histidinal => L-Histidine. L-Histidinal + H2O + NAD+ <=> L-Histidine + NADH + H+ (R01163, EC 1.1.1.23). Catalysed by histidinol dehydrogenase: MDS_0973.

Reaction sequence 5:
1. Chorismate => Anthranilate. Chorismate + Ammonia <=> Anthranilate + Pyruvate + H2O (R00985, EC 4.1.3.27). Catalysed by anthranilate synthase component I: MDS_4331; anthranilate synthase component II: MDS_4330. Alternatively: Chorismate + L-Glutamine <=> Anthranilate + Pyruvate + L-Glutamate (R00986, EC 4.1.3.27). Catalysed by anthranilate synthase component I: MDS_4331; anthranilate synthase component II: MDS_4330.
2. Anthranilate => N-(5-Phospho-D-ribosyl)anthranilate. N-(5-Phospho-D-ribosyl)anthranilate + Diphosphate <=> Anthranilate + 5-Phospho-alpha-D-ribose 1-diphosphate (R01073, EC 2.4.2.18). Catalysed by anthranilate phosphoribosyltransferase: MDS_4329.
3. N-(5-Phospho-D-ribosyl)anthranilate <=> 1-(2-Carboxyphenylamino)-1-deoxy-D-ribulose 5-phosphate (R03509, EC 5.3.1.24). Catalysed by phosphoribosylanthranilate isomerase: MDS_2002.
4. 1-(2-Carboxyphenylamino)-1-deoxy-D-ribulose 5-phosphate => Indoleglycerol phosphate. 1-(2-Carboxyphenylamino)-1-deoxy-D-ribulose 5-phosphate <=> Indoleglycerol phosphate + CO2 + H2O (R03508, EC 4.1.1.48). Catalysed by indole-3-glycerol phosphate synthase: MDS_4328.
5. Indoleglycerol phosphate => L-Tryptophan. L-Serine + Indoleglycerol phosphate <=> L-Tryptophan + D-Glyceraldehyde 3-phosphate + H2O (R02722, EC 4.2.1.20). Catalysed by tryptophan synthase alpha chain: MDS_0092; tryptophan synthase beta chain: MDS_0093.

Reaction sequence 6:
1. L-Glutamate => N-Acetyl-L-glutamate. Acetyl-CoA + L-Glutamate <=> CoA + N-Acetyl-L-glutamate (R00259, EC 2.3.1.1). Catalysed by glutamate N-acetyltransferase / amino-acid N-acetyltransferase: MDS_1020; amino-acid N-acetyltransferase: MDS_0413.
2. N-Acetyl-L-glutamate => N-Acetyl-L-glutamate 5-phosphate. ATP + N-Acetyl-L-glutamate <=> ADP + N-Acetyl-L-glutamate 5-phosphate (R02649, EC 2.7.2.8). Catalysed by acetylglutamate kinase: MDS_4710.
3. N-Acetyl-L-glutamate 5-phosphate => N-Acetyl-L-glutamate 5-semialdehyde. N-Acetyl-L-glutamate 5-semialdehyde + Orthophosphate + NADP+ <=> N-Acetyl-L-glutamate 5-phosphate + NADPH + H+ (R03443, EC 1.2.1.38). Catalysed by N-acetyl-gamma-glutamyl-phosphate reductase: MDS_4317.
4. N-Acetyl-L-glutamate 5-semialdehyde => N-Acetylornithine. N-Acetylornithine + 2-Oxoglutarate <=> N-Acetyl-L-glutamate 5-semialdehyde + L-Glutamate (R02283, EC 2.6.1.11). Catalysed by acetylornithine/N-succinyldiaminopimelate aminotransferase: MDS_1558, MDS_4385.
5. N-Acetylornithine => L-Ornithine. N-Acetylornithine + H2O <=> Acetate + L-Ornithine (R00669, EC 3.5.1.16). Catalysed by acetylornithine deacetylase: MDS_0412. Alternatively: N-Acetylornithine + L-Glutamate <=> L-Ornithine + N-Acetyl-L-glutamate (R02282, EC 2.3.1.35). Catalysed by glutamate N-acetyltransferase / amino-acid N-acetyltransferase: MDS_1020.

Reaction sequence 7:
1. Glycerone phosphate <=> D-Glyceraldehyde 3-phosphate. D-Glyceraldehyde 3-phosphate <=> Glycerone phosphate (R01015, EC 5.3.1.1). Catalysed by triosephosphate isomerase (TIM): MDS_3917.
2. D-Glyceraldehyde 3-phosphate <=> 3-Phospho-D-glyceroyl phosphate. D-Glyceraldehyde 3-phosphate + Orthophosphate + NAD+ <=> 3-Phospho-D-glyceroyl phosphate + NADH + H+ (R01061, EC 1.2.1.12). Catalysed by glyceraldehyde 3-phosphate dehydrogenase (phosphorylating): MDS_1341, MDS_1646.
3. 3-Phospho-D-glyceroyl phosphate <=> 3-Phospho-D-glycerate. ATP + 3-Phospho-D-glycerate <=> ADP + 3-Phospho-D-glyceroyl phosphate (R01512, EC 2.7.2.3). Catalysed by phosphoglycerate kinase: MDS_0494.
4. 3-Phospho-D-glycerate <=> 2-Phospho-D-glycerate. 2-Phospho-D-glycerate <=> 3-Phospho-D-glycerate (R01518, EC 5.4.2.12). Catalysed by 2,3-bisphosphoglycerate-independent phosphoglycerate mutase: MDS_4578.
5. 2-Phospho-D-glycerate <=> Phosphoenolpyruvate. 2-Phospho-D-glycerate <=> Phosphoenolpyruvate + H2O (R00658, EC 4.2.1.11). Catalysed by enolase 1/2/3: MDS_3310.
6. Phosphoenolpyruvate => Pyruvate. ATP + Pyruvate <=> ADP + Phosphoenolpyruvate (R00200, EC 2.7.1.40). Catalysed by pyruvate kinase: MDS_1903, MDS_3552.

Reaction sequence 8:
1. L-Aspartate => 4-Phospho-L-aspartate. Reaction R00480 (MDS_1756), as in step 1 of reaction sequence 2.
2. 4-Phospho-L-aspartate => L-Aspartate 4-semialdehyde. Reaction R02291 (MDS_1998), as in step 2 of reaction sequence 2.
3. L-Aspartate 4-semialdehyde => L-Homoserine. L-Homoserine + NAD+ <=> L-Aspartate 4-semialdehyde + NADH + H+ (R01773, EC 1.1.1.3). Catalysed by homoserine dehydrogenase: MDS_3715. Alternatively: L-Homoserine + NADP+ <=> L-Aspartate 4-semialdehyde + NADPH + H+ (R01775, EC 1.1.1.3). Catalysed by homoserine dehydrogenase: MDS_3715.
4. L-Homoserine => O-Phospho-L-homoserine. ATP + L-Homoserine <=> ADP + O-Phospho-L-homoserine (R01771, EC 2.7.1.39). Catalysed by phosphoserine / homoserine phosphotransferase: MDS_2653; homoserine kinase type II: MDS_0168.
5. O-Phospho-L-homoserine => L-Threonine. O-Phospho-L-homoserine + H2O <=> L-Threonine + Orthophosphate (R01466, EC 4.2.3.1). Catalysed by threonine synthase: MDS_3714.

Reaction sequence 9:
1. D-Fructose 6-phosphate + D-Glyceraldehyde 3-phosphate <=> D-Erythrose 4-phosphate + D-Xylulose 5-phosphate (R01067, EC 2.2.1.1). Catalysed by transketolase: MDS_0492, MDS_1706, MDS_1707.
2. D-Erythrose 4-phosphate + D-Fructose 6-phosphate <=> Sedoheptulose 7-phosphate + D-Glyceraldehyde 3-phosphate. Sedoheptulose 7-phosphate + D-Glyceraldehyde 3-phosphate <=> D-Erythrose 4-phosphate + D-Fructose 6-phosphate (R08575, EC 2.2.1.2). Catalysed by transaldolase: MDS_2966.
3. Sedoheptulose 7-phosphate + D-Glyceraldehyde 3-phosphate <=> D-Ribose 5-phosphate + D-Xylulose 5-phosphate (R01641, EC 2.2.1.1). Catalysed by transketolase: MDS_0492, MDS_1706, MDS_1707.
4. D-Xylulose 5-phosphate <=> D-Ribulose 5-phosphate. D-Ribulose 5-phosphate <=> D-Xylulose 5-phosphate (R01529, EC 5.1.3.1). Catalysed by ribulose-phosphate 3-epimerase: MDS_4333.
5. D-Ribulose 5-phosphate <=> D-Ribose 5-phosphate. D-Ribose 5-phosphate <=> D-Ribulose 5-phosphate (R01056, EC 5.3.1.6). Catalysed by ribose 5-phosphate isomerase A: MDS_4554.

Reaction sequence 10:
1. 3-Phospho-D-glycerate <=> 3-Phosphonooxypyruvate. 3-Phospho-D-glycerate + NAD+ <=> 3-Phosphonooxypyruvate + NADH + H+ (R01513, EC 1.1.1.95). Catalysed by D-3-phosphoglycerate dehydrogenase / 2-oxoglutarate reductase: MDS_1207, MDS_2824, MDS_4564.
2. 3-Phosphonooxypyruvate <=> O-Phospho-L-serine. O-Phospho-L-serine + 2-Oxoglutarate <=> 3-Phosphonooxypyruvate + L-Glutamate (R04173, EC 2.6.1.52). Catalysed by phosphoserine aminotransferase: MDS_1955.
3. O-Phospho-L-serine => L-Serine. O-Phospho-L-serine + H2O <=> L-Serine + Orthophosphate (R00582, EC 3.1.3.3). Catalysed by phosphoserine phosphatase: MDS_0692; phosphoserine / homoserine phosphotransferase: MDS_2653.

Reaction sequence 11:
1. Chorismate <=> Prephenate (R01715, EC 5.4.99.5). Catalysed by chorismate mutase / prephenate dehydratase: MDS_1956.
2. Prephenate => Phenylpyruvate. Prephenate <=> Phenylpyruvate + H2O + CO2 (R01373, EC 4.2.1.51). Catalysed by chorismate mutase / prephenate dehydratase: MDS_1956.
3. Phenylpyruvate => L-Phenylalanine. L-Phenylalanine + 2-Oxoglutarate <=> Phenylpyruvate + L-Glutamate (R00694, EC 2.6.1.1, 2.6.1.57, 2.6.1.9). Catalysed by aspartate aminotransferase: MDS_3413; histidinol-phosphate aminotransferase: MDS_0974, MDS_1957; aromatic-amino-acid transaminase: MDS_1980.

Reaction sequence 12:
1. Chorismate => Prephenate. Reaction R01715 (MDS_1956), as in step 1 of reaction sequence 11.
2. Prephenate => L-Arogenate. Oxaloacetate + L-Arogenate <=> L-Aspartate + Prephenate (R01731, EC 2.6.1.57). Catalysed by aromatic-amino-acid transaminase: MDS_1980.
3. L-Arogenate => L-Tyrosine. L-Arogenate + NAD+ <=> L-Tyrosine + CO2 + NADH + H+ (R00732, EC 1.3.1.43). Catalysed by cyclohexadieny/prephenate dehydrogenase / 3-phosphoshikimate 1-carboxyvinyltransferase: MDS_1958.

Reaction sequence 13:
1. Oxaloacetate + Acetyl-CoA => Citrate. Citrate + CoA <=> Acetyl-CoA + H2O + Oxaloacetate (R00351, EC 2.3.3.1, 2.3.3.5). Catalysed by citrate synthase: MDS_2255, MDS_2827; 2-methylcitrate synthase: MDS_2639.
2. Citrate => Isocitrate. Citrate <=> cis-Aconitate + H2O (R01325, EC 4.2.1.3). Catalysed by aconitate hydratase 2 / 2-methylisocitrate dehydratase: MDS_2127; aconitate hydratase A / 2-methylisocitrate dehydratase: MDS_2995. Then: Isocitrate <=> cis-Aconitate + H2O (R01900, EC 4.2.1.3). Catalysed by aconitate hydratase 2 / 2-methylisocitrate dehydratase: MDS_2127; aconitate hydratase A / 2-methylisocitrate dehydratase: MDS_2995. Alternatively: Citrate <=> Isocitrate (R01324, EC 4.2.1.3). Catalysed by aconitate hydratase 2 / 2-methylisocitrate dehydratase: MDS_2127; aconitate hydratase A / 2-methylisocitrate dehydratase: MDS_2995.
3. Isocitrate => 2-Oxoglutarate. Isocitrate + NADP+ <=> Oxalosuccinate + NADPH + H+ (R01899, EC 1.1.1.42). Catalysed by isocitrate dehydrogenase: MDS_2373, MDS_2374. Then: Oxalosuccinate <=> 2-Oxoglutarate + CO2 (R00268, EC 1.1.1.42). Catalysed by isocitrate dehydrogenase: MDS_2373, MDS_2374. Alternatively: Isocitrate + NADP+ <=> 2-Oxoglutarate + CO2 + NADPH + H+ (R00267, EC 1.1.1.42). Catalysed by isocitrate dehydrogenase: MDS_2373, MDS_2374.

Reaction sequence 14:
1. L-Glutamate => L-Glutamyl 5-phosphate. ATP + L-Glutamate <=> ADP + L-Glutamyl 5-phosphate (R00239, EC 2.7.2.11). Catalysed by glutamate 5-kinase: MDS_3981.
2. L-Glutamyl 5-phosphate => L-Glutamate 5-semialdehyde. L-Glutamate 5-semialdehyde + Orthophosphate + NADP+ <=> L-Glutamyl 5-phosphate + NADPH + H+ (R03313, EC 1.2.1.41). Catalysed by glutamate-5-semialdehyde dehydrogenase: MDS_4107.
3. L-Glutamate 5-semialdehyde => (S)-1-Pyrroline-5-carboxylate. L-Glutamate 5-semialdehyde <=> (S)-1-Pyrroline-5-carboxylate + H2O (R03314). Non-enzymatic.
4. (S)-1-Pyrroline-5-carboxylate => L-Proline. L-Proline + NADP+ <=> (S)-1-Pyrroline-5-carboxylate + NADPH + H+ (R01251, EC 1.5.1.2). Catalysed by pyrroline-5-carboxylate reductase: MDS_4477.

Reaction sequence 15:
1. Carbamoyl phosphate + L-Ornithine => L-Citrulline. Carbamoyl phosphate + L-Ornithine <=> Orthophosphate + L-Citrulline (R01398, EC 2.1.3.3). Catalysed by ornithine carbamoyltransferase: MDS_1159, MDS_3667.
2. L-Citrulline + L-Aspartate => N-(L-Arginino)succinate. ATP + L-Citrulline + L-Aspartate <=> AMP + Diphosphate + N-(L-Arginino)succinate (R01954, EC 6.3.4.5). Catalysed by argininosuccinate synthase: MDS_1449.
3. N-(L-Arginino)succinate => L-Arginine + Fumarate. N-(L-Arginino)succinate <=> Fumarate + L-Arginine (R01086, EC 4.3.2.1). Catalysed by argininosuccinate lyase: MDS_0336, MDS_1195.

Reaction sequence 16:
1. L-Serine => O-Acetyl-L-serine. L-Serine + Acetyl-CoA <=> O-Acetyl-L-serine + CoA (R00586, EC 2.3.1.30). Catalysed by serine O-acetyltransferase: MDS_3778.
2. O-Acetyl-L-serine + Hydrogen sulfide => L-Cysteine. O-Acetyl-L-serine + Hydrogen sulfide <=> L-Cysteine + Acetate (R00897, EC 2.5.1.47). Catalysed by cysteine synthase: MDS_3064.

Reaction sequence 17 (genes listed for only part of it):
1. L-Aspartate => 4-Phospho-L-aspartate. Reaction R00480 (MDS_1756), as in step 1 of reaction sequence 2.
2. 4-Phospho-L-aspartate => L-Aspartate 4-semialdehyde. Reaction R02291 (MDS_1998), as in step 2 of reaction sequence 2.
3. L-Aspartate 4-semialdehyde => L-Homoserine. Reaction R01773 (MDS_3715), as in step 3 of reaction sequence 8. Alternatively: Reaction R01775 (MDS_3715), as in step 3 of reaction sequence 8.
4. L-Homoserine => O-Succinyl-L-homoserine. Succinyl-CoA + L-Homoserine <=> CoA + O-Succinyl-L-homoserine (R01777, EC 2.3.1.46). Catalysed by homoserine O-acetyltransferase/O-succinyltransferase: MDS_4481.
5. O-Succinyl-L-homoserine => L-Cystathionine. Reaction R03260. No gene is listed for this step.
6. From the product of step 3: L-Homoserine => O-Phospho-L-homoserine. Reaction R01771 (MDS_2653, MDS_0168), as in step 4 of reaction sequence 8.
7. O-Phospho-L-homoserine => L-Cystathionine. Reaction R13363. No gene is listed for this step.
8. L-Cystathionine => L-Homocysteine. Reaction R01286. No gene is listed for this step.
9. L-Homocysteine => L-Methionine. 5-Methyltetrahydrofolate + L-Homocysteine <=> Tetrahydrofolate + L-Methionine (R00946, EC 2.1.1.13). Catalysed by 5-methyltetrahydrofolate--homocysteine methyltransferase: MDS_2560. Alternatively: 5-Methyltetrahydropteroyltri-L-glutamate + L-Homocysteine <=> Tetrahydropteroyltri-L-glutamate + L-Methionine (R04405, EC 2.1.1.14). Catalysed by 5-methyltetrahydropteroyltriglutamate--homocysteine methyltransferase: MDS_3162.

Reaction sequence 18:
1. Chorismate => Prephenate. Reaction R01715 (MDS_1956), as in step 1 of reaction sequence 11.
2. Prephenate => 3-(4-Hydroxyphenyl)pyruvate. Prephenate + NAD+ <=> 3-(4-Hydroxyphenyl)pyruvate + CO2 + NADH + H+ (R01728, EC 1.3.1.12). Catalysed by cyclohexadieny/prephenate dehydrogenase / 3-phosphoshikimate 1-carboxyvinyltransferase: MDS_1958.
3. 3-(4-Hydroxyphenyl)pyruvate => L-Tyrosine. L-Tyrosine + 2-Oxoglutarate <=> 3-(4-Hydroxyphenyl)pyruvate + L-Glutamate (R00734, EC 2.6.1.1, 2.6.1.57, 2.6.1.9). Catalysed by aspartate aminotransferase: MDS_3413; histidinol-phosphate aminotransferase: MDS_0974, MDS_1957; aromatic-amino-acid transaminase: MDS_1980.

Reaction sequence 19 (genes listed for only part of it):
1. Pyruvate => (R)-2-Methylmalate. Reaction R07399. No gene is listed for this step.
2. (R)-2-Methylmalate => 2-Methylmaleate. (R)-2-Methylmalate <=> 2-Methylmaleate + H2O (R03896, EC 4.2.1.35). Catalysed by 3-isopropylmalate/(R)-2-methylmalate dehydratase large subunit: MDS_1995, MDS_2818; 3-isopropylmalate/(R)-2-methylmalate dehydratase small subunit: MDS_1996, MDS_2819.
3. 2-Methylmaleate => D-erythro-3-Methylmalate. 2-Methylmaleate + H2O <=> D-erythro-3-Methylmalate (R03898, EC 4.2.1.35). Catalysed by 3-isopropylmalate/(R)-2-methylmalate dehydratase large subunit: MDS_1995, MDS_2818; 3-isopropylmalate/(R)-2-methylmalate dehydratase small subunit: MDS_1996, MDS_2819.
4. D-erythro-3-Methylmalate => 2-Oxobutanoate. 2-Oxobutanoate + CO2 + NADH + H+ <=> D-erythro-3-Methylmalate + NAD+ (R00994, EC 1.1.1.85). Catalysed by 3-isopropylmalate dehydrogenase: MDS_1997.

Further reactions:
* N-Acetyl-L-citrulline => L-Citrulline. N-Acetyl-L-citrulline + H2O <=> Acetate + L-Citrulline (R09107, EC 3.5.1.16). Catalysed by acetylornithine deacetylase: MDS_0412.
* L-Threonine => 2-Oxobutanoate. L-Threonine <=> 2-Oxobutanoate + Ammonia (R00996, EC 4.3.1.19). Catalysed by threonine dehydratase: MDS_0054, MDS_1565, MDS_4066, MDS_4553.
* L-Methionine => S-Adenosyl-L-methionine. Orthophosphate + Diphosphate + S-Adenosyl-L-methionine <=> ATP + L-Methionine + H2O (R00177, EC 2.5.1.6). Catalysed by S-adenosylmethionine synthetase: MDS_0488.
* D-Fructose 1,6-bisphosphate <=> D-Glyceraldehyde 3-phosphate. D-Fructose 1,6-bisphosphate <=> Glycerone phosphate + D-Glyceraldehyde 3-phosphate (R01068, EC 4.1.2.13). Catalysed by fructose-bisphosphate aldolase, class II: MDS_0497.
* L-Arogenate => L-Phenylalanine. L-Arogenate <=> L-Phenylalanine + H2O + CO2 (R00691, EC 4.2.1.51). Catalysed by chorismate mutase / prephenate dehydratase: MDS_1956.
* D-Ribose 5-phosphate => 5-Phospho-alpha-D-ribose 1-diphosphate. ATP + D-Ribose 5-phosphate <=> AMP + 5-Phospho-alpha-D-ribose 1-diphosphate (R01049, EC 2.7.6.1). Catalysed by ribose-phosphate pyrophosphokinase: MDS_1114.
* L-Aspartate 4-semialdehyde => L-2,4-Diaminobutanoate. L-Glutamate + L-Aspartate 4-semialdehyde <=> 2-Oxoglutarate + L-2,4-Diaminobutanoate (R06977, EC 2.6.1.76). Catalysed by diaminobutyrate-2-oxoglutarate transaminase: MDS_1793.
* Pyruvate => Oxaloacetate. ATP + Pyruvate + HCO3- <=> ADP + Orthophosphate + Oxaloacetate (R00344, EC 6.4.1.1). Catalysed by pyruvate carboxylase subunit A: MDS_4823; pyruvate carboxylase subunit B: MDS_4822.
* 3-Methyl-2-oxobutanoic acid => alpha-Isopropylmalate. alpha-Isopropylmalate + CoA <=> Acetyl-CoA + 3-Methyl-2-oxobutanoic acid + H2O (R01213, EC 2.3.3.13). Catalysed by 2-isopropylmalate synthase: MDS_3457, MDS_3757.
* alpha-Isopropylmalate => (2R,3S)-3-Isopropylmalate. (2R,3S)-3-Isopropylmalate <=> alpha-Isopropylmalate (R10170, EC 4.2.1.33). Catalysed by 3-isopropylmalate/(R)-2-methylmalate dehydratase large subunit: MDS_1995, MDS_2818; 3-isopropylmalate/(R)-2-methylmalate dehydratase small subunit: MDS_1996, MDS_2819.
* (2R,3S)-3-Isopropylmalate => 4-Methyl-2-oxopentanoate. (2R,3S)-3-Isopropylmalate + NAD+ <=> 4-Methyl-2-oxopentanoate + CO2 + NADH + H+ (R10052, EC 1.1.1.85). Catalysed by 3-isopropylmalate dehydrogenase: MDS_1997.
* L-Aspartate <=> Oxaloacetate. L-Aspartate + 2-Oxoglutarate <=> Oxaloacetate + L-Glutamate (R00355, EC 2.6.1.1). Catalysed by aspartate aminotransferase: MDS_3413.
* L-Aspartate => L-Asparagine. ATP + L-Aspartate + L-Glutamine + H2O <=> AMP + Diphosphate + L-Asparagine + L-Glutamate (R00578, EC 6.3.5.4). Catalysed by asparagine synthase (glutamine-hydrolysing): MDS_1406, MDS_1412, MDS_2306, MDS_2894, MDS_3235.
* L-Glutamate => L-Glutamine. ATP + L-Glutamate + Ammonia <=> ADP + Orthophosphate + L-Glutamine (R00253, EC 6.3.1.2). Catalysed by glutamine synthetase: MDS_0400, MDS_0402, MDS_0762, MDS_2072, MDS_4465, MDS_4695, MDS_4858.
* L-Glutamine => L-Glutamate. 2 L-Glutamate + NADP+ <=> L-Glutamine + 2-Oxoglutarate + NADPH + H+ (R00114, EC 1.4.1.13). Catalysed by glutamate synthase (NADPH) large chain: MDS_0587; glutamate synthase (NADPH) small chain: MDS_0589.
* L-Threonine <=> Glycine. L-Threonine <=> Glycine + Acetaldehyde (R00751, EC 4.1.2.48). Catalysed by threonine aldolase: MDS_1754, MDS_4453.
* Glycine <=> L-Serine. 5,10-Methylenetetrahydrofolate + Glycine + H2O <=> Tetrahydrofolate + L-Serine (R00945, EC 2.1.2.1). Catalysed by glycine hydroxymethyltransferase: MDS_0862, MDS_0871, MDS_1373, MDS_1559, MDS_4451.
* L-Serine => Pyruvate. L-Serine <=> Pyruvate + Ammonia (R00220, EC 4.3.1.17, 4.3.1.19). Catalysed by L-serine dehydratase: MDS_4878; threonine dehydratase: MDS_0054, MDS_1565, MDS_4066, MDS_4553.
* 2-Oxoglutarate <=> L-Glutamate. L-Alanine + 2-Oxoglutarate <=> Pyruvate + L-Glutamate (R00258, EC 2.6.1.2). Catalysed by alanine-synthesizing transaminase: MDS_2241.
* (S)-1-Pyrroline-5-carboxylate => L-Proline. L-Proline + NAD+ <=> (S)-1-Pyrroline-5-carboxylate + NADH + H+ (R01248, EC 1.5.1.2). Catalysed by pyrroline-5-carboxylate reductase: MDS_4477.
* O-Phospho-L-serine => L-Cysteine. O-Phospho-L-serine + Hydrogen sulfide <=> L-Cysteine + Orthophosphate (R07274, EC 2.5.1.47). Catalysed by cysteine synthase: MDS_3064.
* L-Phenylalanine => L-Tyrosine. Tetrahydrobiopterin + L-Phenylalanine + Oxygen <=> Dihydrobiopterin + L-Tyrosine + H2O (R01795, EC 1.14.16.1). Catalysed by phenylalanine-4-hydroxylase: MDS_3411.
* O-Acetyl-L-serine => S-Sulfo-L-cysteine. O-Acetyl-L-serine + Thiosulfate <=> S-Sulfo-L-cysteine + Acetate (R03132, EC 2.5.1.144). Catalysed by S-sulfo-L-cysteine synthase (O-acetyl-L-serine-dependent): MDS_3128.
* L-Histidinol => L-Histidine. L-Histidinol + 2 NAD+ + H2O <=> L-Histidine + 2 NADH + 2 H+ (R01158, EC 1.1.1.23). Catalysed by histidinol dehydrogenase: MDS_0973.
* L-Leucine <=> 4-Methyl-2-oxopentanoate. L-Leucine + 2-Oxoglutarate <=> 4-Methyl-2-oxopentanoate + L-Glutamate (R01090, EC 2.6.1.42). Catalysed by branched-chain amino acid aminotransferase: MDS_0651.

The pathway described above: Biosynthesis of amino acids - Ectopseudomonas mendocina NK-01
KEGG pathway pmk01230
Class: Pathway map

This map presents a modular architecture of the biosynthesis pathways of twenty amino acids, which may be viewed as consisting of the core part and its extensions. The core part is the KEGG module for conversion of three-carbon compounds from glyceraldehyde-3P to pyruvate, together with the pathways around serine and glycine. This KEGG module is the most conserved one in the KEGG MODULE database and is found in almost all the completely sequenced genomes. The extensions are the pathways containing the reaction modules RM001, RM033, RM032, and RM002 for biosynthesis of branched-chain amino acids (left) and basic amino acids (bottom), and the pathways for biosynthesis of histidine and aromatic amino acids (top right). It is interesting to note that the so-called essential amino acids that cannot be synthesized in human and other organisms generally appear in these extensions. Furthermore, the bottom extension of basic amino acids appears to be most divergent containing multiple pathways for lysine biosynthesis and multiple gene sets for arginine biosynthesis.

Modules complete in this genome:
* Valine/isoleucine biosynthesis, pyruvate => valine / 2-oxobutanoate => isoleucine (M00019)
* Serine biosynthesis, glycerate-3P => serine (M00020)
* Cysteine biosynthesis, serine => cysteine (M00021)
* Shikimate pathway, phosphoenolpyruvate + erythrose-4P => chorismate (M00022)
* Tryptophan biosynthesis, chorismate => tryptophan (M00023)
* Phenylalanine biosynthesis, chorismate => phenylpyruvate => phenylalanine (M00024)
* Histidine biosynthesis, PRPP => histidine (M00026)
* Ornithine biosynthesis, glutamate => ornithine (M00028)
* Tyrosine biosynthesis, chorismate => arogenate => tyrosine (M00040)
* Citrate cycle, first carbon oxidation, oxaloacetate => 2-oxoglutarate (M00010)
* Glycolysis, core module involving three-carbon compounds (M00002)
* PRPP biosynthesis, ribose-5P => PRPP (M00005)
* Pentose phosphate pathway, non-oxidative phase, fructose-6P => ribose-5P (M00007)
* Proline biosynthesis, glutamate => proline (M00015)
* Lysine biosynthesis, succinyl-DAP pathway, aspartate => lysine (M00016)
* Threonine biosynthesis, aspartate => homoserine => threonine (M00018)
* Isoleucine biosynthesis, threonine => 2-oxobutanoate => isoleucine (M00570)
* Leucine biosynthesis, 2-oxoisovalerate => 2-oxoisocaproate (M00432)
* Arginine biosynthesis, ornithine => arginine (M00844)
